Porphyrin and chlorophyll metabolism in Prevotella sp. CAG:279
Subsystem of 1262924.0 (lanl/friendlyNets), a genome-scale metabolic model of Prevotella sp. CAG:279. It holds 15 reactions and 4 genes.
The model file names no subsystems; reactions are grouped by the subsystem or pathway that their identifiers have in BiGG, VMH, KEGG or MetaCyc, so a group may be only a fragment of its pathway.

1. ATP:cob(I)yrinic acid-a,c-diamide Cobeta-adenosyltransferase (rxn03535_c0), EC 2.5.1.17
   Cob(I)yrinate diamide + ATP + H+ → Triphosphate + Adenosyl cobyrinate diamide  (cytosol)
   Genes: CDE39886.1 or CDE40571.1

2. L-Glutamate:tRNA(Glu) ligase (AMP-forming) (rxn06937_c0), EC 6.1.1.17, 6.1.1.24
   tRNA-Glu + ATP + L-Glutamate → L-Glutamyl-tRNA-Glu + PPi + AMP + H+  (cytosol)
   Genes: CDE41163.1

3. ATP:cobinamide Cobeta-adenosyltransferase (rxn05029_c0), EC 2.5.1.17
   Cobinamide + ATP + H+ → Adenosyl cobinamide + Triphosphate  (cytosol)
   Genes: CDE40571.1 or CDE39886.1

4. Adenosyl cobinamide kinase (rxn03536_c0), EC 2.7.1.156
   ATP + Adenosyl cobinamide → Adenosyl cobinamide phosphate + ADP + H+  (cytosol)

5. Adenosyl cobinamide phosphate guanyltransferase (rxn03537_c0), EC 2.7.7.62
   GTP + Adenosyl cobinamide phosphate → Adenosylcobinamide-GDP + PPi + H+  (cytosol)

6. Adenosylcobalamin 5'-phosphate synthase (rxn03538_c0), EC 2.7.8.26
   alpha-Ribazole + Adenosylcobinamide-GDP → H+ + GMP + Calomide  (cytosol)

7. ATP:cob(I)alamin Co-beta-adenosyltransferase (rxn01084_c0), EC 2.5.1.17
   ATP + Cbl → Calomide + Triphosphate  (cytosol)
   Genes: CDE39886.1 or CDE40571.1

8. 5-aminolevulinate hydro-lyase (adding 5-aminolevulinate and cyclizing; porphobilinogen-forming) (rxn00029_c0), EC 4.2.1.24
   2 5-Aminolevulinate → 2 H2O + H+ + Porphobilinogen  (cytosol)

9. porphobilinogen:(4-[2-carboxyethyl]-3-[carboxymethyl]pyrrol-2-yl)methyltransferase (hydrolysing) (rxn00060_c0), EC 2.5.1.61, 4.3.1.8
   4 Porphobilinogen + H2O → 4 NH3 + Hydroxymethylbilane  (cytosol)

10. Hydroxymethylbilane hydro-lyase(cyclizing) (rxn02264_c0), EC 4.2.1.75
   Hydroxymethylbilane ⇌ UroporphyrinogenIII + H2O  (cytosol)
   Genes: CDE41766.1

11. S-Adenosyl-L-methionine:uroporphyrin-III C-methyltransferase (rxn02287_c0), EC 2.1.1.107
   2 S-Adenosyl-L-methionine + UroporphyrinogenIII → 2 S-Adenosyl-homocysteine + H+ + Precorrin 2  (cytosol)

12. S-Adenosyl-L-methionine:uroporphyrin-III C-methyltransferase (rxn02774_c0), EC 1.3.1.76
   Precorrin 2 + NAD → Sirohydrochlorin + NADH + 2 H+  (cytosol)

13. S-Adenosyl-L-methionine:uroporphyrin-III C-methyltransferase (rxn02056_c0), EC 4.99.1.4
   Sirohydrochlorin + Fe2+ → 2 H+ + Siroheme  (cytosol)

14. Nicotinate-nucleotide:dimethylbenzimidazole phospho-D-ribosyltransferase (rxn02897_c0), EC 2.4.2.21
   Nicotinate ribonucleotide + Dimethylbenzimidazole → H+ + Niacin + alpha-Ribazole 5'-phosphate  (cytosol)

15. alpha-ribazole 5-phosphate phosphatase (rxn03150_c0), EC 3.1.3.73
   alpha-Ribazole 5'-phosphate + H2O → alpha-Ribazole + Phosphate  (cytosol)